sucrose biosynthesis III in an organism or community that the file does not name
Subsystem of Caccosoma_faecigallinarum_corn_gapFilled_adapted (ParkinsonLab/Chicken_microbiome), a genome-scale metabolic model of an organism or community that the file does not name. It holds 4 reactions and 1 gene.

1. D-glucose-6-phosphate aldose-ketose-isomerase (rxn00558_c0), EC 5.3.1.9
   D-glucose-6-phosphate ⇌ D-fructose-6-phosphate  (cytosol)
   Genes: k141_208_5380_4172

2. beta-D-Glucose 6-phosphate ketol-isomerase (rxn02380_c0), EC 5.3.1.9
   beta-D-Glucose 6-phosphate ⇌ D-fructose-6-phosphate  (cytosol)
   Genes: k141_208_5380_4172

3. alpha-D-Glucose 6-phosphate ketol-isomerase (rxn01977_c0), EC 5.3.1.9
   D-glucose-6-phosphate ⇌ beta-D-Glucose 6-phosphate  (cytosol)
   Genes: k141_208_5380_4172

4. alpha-D-Glucose 6-phosphate ketol-isomerase (rxn15364_c0), EC 5.3.1.9
   6-O-phosphonato-alpha-D-glucopyranose ⇌ 6-O-phosphonato-beta-D-fructofuranose  (cytosol)
   Genes: k141_208_5380_4172